Lipid A-core biosynthesis (E. coli K-12) in an organism or community that the file does not name
Subsystem of CoolingWater_MM_SEED_model (rprops/Ramlibacter--CW), a genome-scale metabolic model of an organism or community that the file does not name. It holds 6 reactions and 3 genes.
The model file names no subsystems; reactions are grouped by the subsystem or pathway that their identifiers have in BiGG, VMH, KEGG or MetaCyc, so a group may be only a fragment of its pathway.

1. heptosyltransferase I (LPS core synthesis), EC 2.4.-.-
   3 H+ + kdo2-lipid a + ADP-L-glycero-D-manno-heptose ⇌ ADP + heptosyl-kdo2-lipidA  (cytosol_3)
   Genes: Ga0182879_10756

2. heptosyltransferase II (LPS core synthesis), EC 2.-.-.-
   ADP-L-glycero-D-manno-heptose + heptosyl-kdo2-lipidA → heptosyl-heptosyl-kdo2-lipidA + ADP  (cytosol_3)
   Genes: unknown gene

3. heptosyltransferase I (LPS core synthesis), EC 2.4.-.-
   3 H+ + ADP-L-glycero-D-manno-heptose + kdo2-lipid a → heptosyl-kdo2-lipidA + ADP  (cytosol_1)
   Genes: unknown gene

4. heptosyltransferase II (LPS core synthesis), EC 2.-.-.-
   ADP-L-glycero-D-manno-heptose + heptosyl-kdo2-lipidA ⇌ ADP + heptosyl-heptosyl-kdo2-lipidA  (cytosol_1)
   Genes: Ga0182881_113617

5. heptosyltransferase I (LPS core synthesis), EC 2.4.-.-
   3 H+ + kdo2-lipid a + ADP-L-glycero-D-manno-heptose → heptosyl-kdo2-lipidA + ADP  (cytosol_2)
   Genes: unknown gene

6. heptosyltransferase II (LPS core synthesis), EC 2.-.-.-
   ADP-L-glycero-D-manno-heptose + heptosyl-kdo2-lipidA ⇌ ADP + heptosyl-heptosyl-kdo2-lipidA  (cytosol_2)
   Genes: Ga0182890_10943

Genes: Ga0182881_113617, Ga0182890_10943, Ga0182879_10756